Nucleotide excision repair - Synechocystis sp. PCC 6803 PCC-P
KEGG pathway syq03420
Organism: Synechocystis sp. PCC 6803 PCC-P (Prokaryotes > Bacteria > Cyanobacteriota > Synechocystis)
Genes are placed on KEGG's reference pathway by orthology. The organism may not use every step.
Class: Genetic Information Processing > Replication and repair

## Genes
mfd (SYNPCCP_2430): transcription-repair coupling factor [K03723; EC 5.6.2.4]
uvrA (SYNPCCP_0877): excinuclease ABC subunit A [K03701]
uvrB (SYNPCCP_2344): excinuclease ABC subunit B [K03702]
uvrC (SYNPCCP_1045): excinuclease ABC subunit C [K03703]
sll1121 (SYNPCCP_0795): hypothetical protein [K03657; EC 5.6.2.4]
uvrD (SYNPCCP_0930): DNA helicase II [K03657; EC 5.6.2.4]
ligA (SYNPCCP_0010): NAD-dependent DNA ligase LigA [K01972; EC 6.5.1.2]
